Organism: Mus musculus
Category: Metabolic

Summary
A triglyceride (TG, triacylglycerol, TAG, or triacylglyceride) is an ester derived from glycerol and three fatty acids. Triglycerides are the main constituents of body fat in humans and other animals, as well as vegetable fat. They are also present in the blood to enable the bidirectional transference of adipose fat and blood glucose from the liver, and are a major component of human skin oils (Wikipedia). De novo biosynthesis of triglycerides is also known as the phosphatidic acid pathway, and it is mainly associated with the liver and adipose tissue. All membrane-localized enzymes are coloured dark green in the image. First, dihydroxyacetone phosphate (or glycerone phosphate) from glycolysis is used by the cytosolic enzyme glycerol-3-phosphate dehydrogenase [NAD(+)] to synthesize sn-glycerol 3-phosphate. Second, the mitochondrial outer membrane enzyme glycerol-3-phosphate acyltransferase esterifies an acyl-group to the sn-1 position of sn-glycerol 3-phosphate to form 1-acyl-sn-glycerol 3-phosphate (lysophosphatidic acid or LPA). The next three steps are localized to the endoplasmic reticulum membrane. The enzyme 1-acyl-sn-glycerol-3-phosphate acyltransferase converts LPA into phosphatidic acid (1,2-diacyl-sn-glycerol 3-phosphate) by esterifying an acyl-group to the sn-2 position of the glycerol backbone. Next, magnesium-dependent phosphatidate phosphatase catalyzes the conversion of phosphatidic acid into diacylglycerol. Last, the enzyme diacylglycerol O-acyltransferase synthesizes triacylglycerol from diacylglycerol and a fatty acyl-CoA.

Steps
1. NADH + Dihydroxyacetone phosphate + Hydrogen Ion => NAD + Glycerol 3-phosphate; catalysed by Glycerol-3-phosphate dehydrogenase [NAD(+)], cytoplasmic (Gpd1)
2. Heneicosanoyl-CoA + Glycerol 3-phosphate => Coenzyme A + LPA(21:0/0:0); catalysed by Glycerol-3-phosphate acyltransferase 1, mitochondrial (Gpam)
3. Transport: LPA(21:0/0:0) [Mitochondrial Outer Membrane] => LPA(21:0/0:0) [Endoplasmic Reticulum Membrane]
4. LPA(21:0/0:0) + Pentadecanoyl-CoA => Coenzyme A + PA(21:0/15:0); catalysed by 1-acyl-sn-glycerol-3-phosphate acyltransferase beta (Agpat2)
5. Water + PA(21:0/15:0) => DG(21:0/15:0/0:0) + Phosphate; catalysed by Phosphatidate phosphatase LPIN1 (Lpin1)
6. DG(21:0/15:0/0:0) + Isotetradecanoyl-CoA => Coenzyme A + TG(21:0/15:0/i-14:0); catalysed by Diacylglycerol O-acyltransferase 1 (Dgat1)

Linked pathways
Glycolysis via Dihydroxyacetone phosphate

Proteins
Diacylglycerol O-acyltransferase 1 (Dgat1, Q9Z2A7); Glycerol-3-phosphate acyltransferase 1, mitochondrial (Gpam, Q61586); Phosphatidate phosphatase LPIN1 (Lpin1, Q91ZP3); 1-acyl-sn-glycerol-3-phosphate acyltransferase beta (Agpat2, Q8K3K7); Glycerol-3-phosphate dehydrogenase [NAD(+)], cytoplasmic (Gpd1, P13707)

Metabolites
Coenzyme A; DG(21:0/15:0/0:0); Dihydroxyacetone phosphate; Glycerol 3-phosphate; Heneicosanoyl-CoA; Hydrogen Ion; Isotetradecanoyl-CoA; LPA(21:0/0:0); NAD; NADH; PA(21:0/15:0); Pentadecanoyl-CoA; Phosphate; TG(21:0/15:0/i-14:0); Water

Pathway: De Novo Triacylglycerol Biosynthesis TG(21:0/15:0/i-14:0) (SMP0102183, PW103223)